A KEGG organism pathway
Organism: Imperialibacter sp. tig00000051 (Prokaryotes > Bacteria > Bacteroidota > Imperialibacter)
Derived from the reference map by orthology, which does not show that the pathway is active here.
Only part of this genome's gene assignments is listed here.

[Reaction sequence 1]
Step 1: IMP => Xanthosine 5'-phosphate. IMP + NAD+ + H2O <=> Xanthosine 5'-phosphate + NADH + H+ (R01130, EC 1.1.1.205). Catalysed by IMP dehydrogenase: guaB (ACMVP2_12580).
Step 2: Xanthosine 5'-phosphate => GMP. ATP + Xanthosine 5'-phosphate + Ammonia <=> AMP + Diphosphate + GMP (R01230, EC 6.3.5.2). Catalysed by GMP synthase (glutamine-hydrolysing): guaA (ACMVP2_00925). Alternatively: ATP + Xanthosine 5'-phosphate + L-Glutamine + H2O <=> AMP + Diphosphate + GMP + L-Glutamate (R01231, EC 6.3.5.2). Catalysed by GMP synthase (glutamine-hydrolysing): guaA.
Step 3: GMP <=> GDP. ATP + GMP <=> ADP + GDP (R00332, EC 2.7.4.8). Catalysed by guanylate kinase: gmk (ACMVP2_05370).
Step 4: GDP <=> GTP. ATP + GDP <=> ADP + GTP (R00330, EC 2.7.4.6). Catalysed by nucleoside-diphosphate kinase: ndk (ACMVP2_08765).

[Reaction sequence 2 (genes listed for only part of it)]
Step 1: IMP => N6-(1,2-Dicarboxyethyl)-AMP. Reaction R01135.
Step 2: N6-(1,2-Dicarboxyethyl)-AMP => AMP. N6-(1,2-Dicarboxyethyl)-AMP <=> Fumarate + AMP (R01083, EC 4.3.2.2). Catalysed by adenylosuccinate lyase: purB (ACMVP2_06860).
Step 3: AMP <=> ADP. Reaction R00127 or R00333.
Step 4: ADP <=> ATP. ATP + NDP <=> ADP + Nucleoside triphosphate (R00331, EC 2.7.4.6). Catalysed by nucleoside-diphosphate kinase: ndk.

[Reaction sequence 3 (genes listed for only part of it)]
Step 1: ADP => dADP. Reaction R02017.
Step 2: dADP <=> dATP. ATP + dADP <=> ADP + dATP (R01137, EC 2.7.4.6). Catalysed by nucleoside-diphosphate kinase: ndk.
Step 3: New starting compound: GDP => dGDP. Reaction R02019.
Step 4: dGDP <=> dGTP. ATP + dGDP <=> ADP + dGTP (R01857, EC 2.7.4.6). Catalysed by nucleoside-diphosphate kinase: ndk.
Step 5: New starting compound: CDP => dCDP. Reaction R02024.
Step 6: dCDP <=> dCTP. ATP + dCDP <=> ADP + dCTP (R02326, EC 2.7.4.6). Catalysed by nucleoside-diphosphate kinase: ndk.
Step 7: New starting compound: UDP <=> dUDP. Reaction R02018.
Step 8: dUDP <=> dUTP. ATP + dUDP <=> ADP + dUTP (R02331, EC 2.7.4.6). Catalysed by nucleoside-diphosphate kinase: ndk.

[Reaction sequence 4 (genes listed for only part of it)]
Step 1: UMP <=> UDP. ATP + UMP <=> ADP + UDP (R00158, EC 2.7.4.22). Catalysed by uridylate kinase: pyrH (ACMVP2_05355).
Step 2: UDP <=> UTP. ATP + UDP <=> ADP + UTP (R00156, EC 2.7.4.6). Catalysed by nucleoside-diphosphate kinase: ndk.
Step 3: UTP => CTP. Reaction R00571 or R00573.
Step 4: CTP <=> CDP. ATP + CDP <=> ADP + CTP (R00570, EC 2.7.4.6). Catalysed by nucleoside-diphosphate kinase: ndk.

[Further reactions]
dUTP => dUMP. dUTP + H2O <=> dUMP + Diphosphate (R02100, EC 3.6.1.23). Catalysed by dUTP diphosphatase: dut (ACMVP2_07350).
dTDP <=> dTTP. ATP + dTDP <=> ADP + dTTP (R02093, EC 2.7.4.6). Catalysed by nucleoside-diphosphate kinase: ndk.
IMP => Inosine. IMP + H2O <=> Inosine + Orthophosphate (R01126, EC 3.1.3.5). Catalysed by 5'/3'-nucleotidase: surE (ACMVP2_16540).
AMP => Adenosine. AMP + H2O <=> Adenosine + Orthophosphate (R00183, EC 3.1.3.5). Catalysed by 5'/3'-nucleotidase: surE.
GMP => Guanosine. GMP + H2O <=> Guanosine + Orthophosphate (R01227, EC 3.1.3.5). Catalysed by 5'/3'-nucleotidase: surE.
Adenine => Hypoxanthine. Adenine + H2O <=> Hypoxanthine + Ammonia (R01244, EC 3.5.4.2). Catalysed by adenine deaminase: ade (ACMVP2_18135).
Hypoxanthine => IMP. IMP + Diphosphate <=> Hypoxanthine + 5-Phospho-alpha-D-ribose 1-diphosphate (R01132, EC 2.4.2.8). Catalysed by hypoxanthine phosphoribosyltransferase: hpt (ACMVP2_13790).
dGMP => Deoxyguanosine. dGMP + H2O <=> Deoxyguanosine + Orthophosphate (R01968, EC 3.1.3.5). Catalysed by 5'/3'-nucleotidase: surE.
Guanine => GMP. GMP + Diphosphate <=> Guanine + 5-Phospho-alpha-D-ribose 1-diphosphate (R01229, EC 2.4.2.8). Catalysed by hypoxanthine phosphoribosyltransferase: hpt.
dGMP <=> dGDP. ATP + dGMP <=> ADP + dGDP (R02090, EC 2.7.4.8). Catalysed by guanylate kinase: gmk.
Uracil => UMP. UMP + Diphosphate <=> Uracil + 5-Phospho-alpha-D-ribose 1-diphosphate (R00966, EC 2.4.2.9). Catalysed by uracil phosphoribosyltransferase: upp (ACMVP2_13780).
UMP => Uridine. UMP + H2O <=> Uridine + Orthophosphate (R00963, EC 3.1.3.5). Catalysed by 5'/3'-nucleotidase: surE.
Uridine => UMP. ATP + Uridine <=> ADP + UMP (R00964, EC 2.7.1.48). Catalysed by uridine kinase: udk (ACMVP2_08735).
Uridine => UMP. GTP + Uridine <=> GDP + UMP (R00968, EC 2.7.1.48). Catalysed by uridine kinase: udk.
Uridine <=> Uracil. Uridine + Orthophosphate <=> Uracil + alpha-D-Ribose 1-phosphate (R01876, EC 2.4.2.3). Catalysed by uridine phosphorylase: ACMVP2_18100.
CMP => Cytidine. CMP + H2O <=> Cytidine + Orthophosphate (R00511, EC 3.1.3.5). Catalysed by 5'/3'-nucleotidase: surE.
Cytidine => CMP. ATP + Cytidine <=> ADP + CMP (R00513, EC 2.7.1.48). Catalysed by uridine kinase: udk.
CMP <=> CDP. ATP + CMP <=> ADP + CDP (R00512, EC 2.7.4.25). Catalysed by CMP/dCMP kinase: cmk (ACMVP2_18330).
Cytidine => CMP. GTP + Cytidine <=> GDP + CMP (R00517, EC 2.7.1.48). Catalysed by uridine kinase: udk.
dUMP => Deoxyuridine. dUMP + H2O <=> Deoxyuridine + Orthophosphate (R02102, EC 3.1.3.5). Catalysed by 5'/3'-nucleotidase: surE.
dCMP => Deoxycytidine. dCMP + H2O <=> Deoxycytidine + Orthophosphate (R01664, EC 3.1.3.5). Catalysed by 5'/3'-nucleotidase: surE.
dCMP <=> dCDP. ATP + dCMP <=> ADP + dCDP (R01665, EC 2.7.4.25). Catalysed by CMP/dCMP kinase: cmk.
dTMP => Thymidine. dTMP + H2O <=> Thymidine + Orthophosphate (R01569, EC 3.1.3.5). Catalysed by 5'/3'-nucleotidase: surE.
Xanthine => Xanthosine 5'-phosphate. Xanthosine 5'-phosphate + Diphosphate <=> Xanthine + 5-Phospho-alpha-D-ribose 1-diphosphate (R02142, EC 2.4.2.8). Catalysed by hypoxanthine phosphoribosyltransferase: hpt.
Xanthosine 5'-phosphate => Xanthosine. Xanthosine 5'-phosphate + H2O <=> Xanthosine + Orthophosphate (R02719, EC 3.1.3.5). Catalysed by 5'/3'-nucleotidase: surE.
XTP => Xanthosine 5'-phosphate. XTP + H2O <=> Xanthosine 5'-phosphate + Diphosphate (R02720, EC 3.6.1.66). Catalysed by XTP/dITP diphosphohydrolase: rdgB (ACMVP2_08740).
dIDP <=> dITP. ATP + dIDP <=> ADP + dITP (R03530, EC 2.7.4.6). Catalysed by nucleoside-diphosphate kinase: ndk.
dITP => 2'-Deoxyinosine 5'-phosphate. dITP + H2O <=> 2'-Deoxyinosine 5'-phosphate + Diphosphate (R03531, EC 3.6.1.66). Catalysed by XTP/dITP diphosphohydrolase: rdgB.
2'-Deoxyinosine 5'-phosphate => Deoxyinosine. 2'-Deoxyinosine 5'-phosphate + H2O <=> Deoxyinosine + Orthophosphate (R12958, EC 3.1.3.5). Catalysed by 5'/3'-nucleotidase: surE.
XTP => XDP. XTP + H2O <=> XDP + Orthophosphate (R12589, EC 3.6.1.73). Catalysed by inosine/xanthosine triphosphatase: yjjX (ACMVP2_10905).
ITP => IDP. ITP + H2O <=> IDP + Orthophosphate (R00719, EC 3.6.1.73). Catalysed by inosine/xanthosine triphosphatase: yjjX.
IDP <=> ITP. ATP + IDP <=> ADP + ITP (R00722, EC 2.7.4.6). Catalysed by nucleoside-diphosphate kinase: ndk.
dAMP => Deoxyadenosine. dAMP + H2O <=> Deoxyadenosine + Orthophosphate (R02088, EC 3.1.3.5). Catalysed by 5'/3'-nucleotidase: surE.

This pathway is Nucleotide metabolism - Imperialibacter sp. tig00000051.
KEGG pathway imp01232
Class: Pathway map

[Modules complete in this genome]
Adenine ribonucleotide biosynthesis, IMP => ADP,ATP (M00049)
Guanine ribonucleotide biosynthesis, IMP => GDP,GTP (M00050)
